Eubacterium_ramulus_ATCC_29099_SEED_model (Waschina/gapseqEval): Histidine metabolism
Organism: Eubacterium ramulus ATCC 29099
12 reactions and 10 genes.
The model file names no subsystems; reactions are grouped by the subsystem or pathway that their identifiers have in BiGG, VMH, KEGG or MetaCyc, so a group may be only a fragment of its pathway.

- 2-Oxoglutarate + L-histidinol-phosphate ⇌ L-Glutamate + imidazole acetol-phosphate in the cytosol_0. 5-Amino-2-oxopentanoate:2-oxoglutarate aminotransferase (EC 2.6.1.9), encoded by fig|1256908.6.peg.3521 and unknown gene.
- L-Glutamate + Formamide → H2O + N-Formimino-L-glutamate in the cytosol_0. N-Formimino-L-glutamate formiminohydrolase (EC 3.5.3.8), encoded by fig|1256908.6.peg.224.
- L-Glutamate + 5-Formiminotetrahydrofolate ⇌ Tetrahydrofolate + N-Formimino-L-glutamate in the cytosol_0. 5-Formiminotetrahydrofolate:L-glutamate N-formiminotransferase (EC 2.1.2.5), encoded by fig|1256908.6.peg.2123.
- ATP + PRPP → PPi + H+ + Phosphoribosyl-ATP in the cytosol_0. 1 5 phospho D ribosyl ATP diphosphate phospho alpha D ribosyl transferase (EC 2.4.2.17), encoded by fig|1256908.6.peg.1323 and unknown gene.
- H2O + Phosphoribosyl-ATP → PPi + 2 H+ + Phosphoribosyl-AMP in the cytosol_0. Phosphoribosyl-ATP pyrophosphohydrolase (EC 3.6.1.31), encoded by fig|1256908.6.peg.1327 and fig|1256908.6.peg.1327.
- H2O + Phosphoribosyl-AMP ⇌ phosphoribosylformiminoaicar-phosphate in the cytosol_0. 1-(5-phospho-D-ribosyl)-AMP 1,6-hydrolase (EC 3.5.4.19), encoded by fig|1256908.6.peg.1327 and fig|1256908.6.peg.1327.
- H+ + phosphoribosylformiminoaicar-phosphate ⇌ phosphoribulosylformimino-AICAR-phosphate in the cytosol_0. N 5 Phospho D ribosylformimino 5 amino 1 5 phospho D ribosyl 4 imidazolecarboxamide ketol isomerase (EC 5.3.1.16), encoded by fig|1256908.6.peg.2972.
- L-Glutamine + phosphoribulosylformimino-AICAR-phosphate → L-Glutamate + 2 H+ + D-erythro-imidazol-glycerol-phosphate + AICAR in the cytosol_0. Imidazole-glycerol-3-phosphate synthase (EC 2.4.2.-, 4.1.3.-, 4.3.2.10), encoded by unknown gene and fig|1256908.6.peg.852.
- D-erythro-imidazol-glycerol-phosphate → H2O + imidazole acetol-phosphate in the cytosol_0. D-erythro-1-(Imidazol-4-yl)glycerol 3-phosphate hydro-lyase (EC 4.2.1.19), encoded by fig|1256908.6.peg.1326.
- H2O + L-histidinol-phosphate → Phosphate + L-Histidinol in the cytosol_0. L-Histidinol-phosphate phosphohydrolase (EC 3.1.3.15), encoded by fig|1256908.6.peg.811.
- NAD + L-Histidinol ⇌ NADH + H+ + L-Histidinal in the cytosol_0. L-Histidinol:NAD+ oxidoreductase (EC 1.1.1.23), encoded by fig|1256908.6.peg.1325 or fig|1256908.6.peg.1325.
- H2O + NAD + L-Histidinal → NADH + 2 H+ + L-Histidine in the cytosol_0. L-Histidinal:NAD+ oxidoreductase (EC 1.1.1.23), encoded by fig|1256908.6.peg.1325 or fig|1256908.6.peg.1325.

Genes: fig|1256908.6.peg.3521, fig|1256908.6.peg.1323, fig|1256908.6.peg.811, fig|1256908.6.peg.1325, fig|1256908.6.peg.1327, fig|1256908.6.peg.2972, fig|1256908.6.peg.852, fig|1256908.6.peg.224, fig|1256908.6.peg.1326, fig|1256908.6.peg.2123